One subsystem of BiGGr 374923_7, a genome-scale metabolic model of Shigella flexneri 1a (genome 374923.7): 20 reactions and 25 genes.

- H2O + N-(3-carboxylatopropionyl)-LL-2,6-diaminopimelate(2-) -> (2S,6S)-2,6-diaminopimelic acid dizwitterion + succinate(2-) in the cytosol. succinyl-diaminopimelate desuccinylase (EC 3.5.1.18), encoded by IEOAGEKA_01855.
- (2S,6S)-2,6-diaminopimelic acid dizwitterion <-> meso-2,6-diaminopimelic acid dizwitterion in the cytosol. diaminopimelate epimerase (EC 5.1.1.7), encoded by IEOAGEKA_00393.
- meso-2,6-diaminopimelic acid dizwitterion + hydron -> CO2 + L-lysinium(1+) in the cytosol. diaminopimelate decarboxylase (EC 4.1.1.20), encoded by IEOAGEKA_01489.
- L-lysinium(1+) <-> (3S)-3,6-diammoniohexanoate in the cytosol. lysine 2,3-aminomutase (EC 5.4.3.2), encoded by IEOAGEKA_04793.
- hydron + L-lysinium(1+) -> cadaverine(2+) + CO2 in the cytosol. lysine decarboxylase (EC 4.1.1.18), encoded by IEOAGEKA_04473.
- ATP(4-) + L-homoserine -> ADP(3-) + hydron + O-phosphonato-L-homoserine(2-) in the cytosol. homoserine kinase (EC 2.7.1.39), encoded by IEOAGEKA_04647.
- L-aspartate(1-) + ATP(4-) <-> 4-phosphonato-L-aspartic acid(2-) + ADP(3-) in the cytosol. aspartate kinase (EC 2.7.2.4), encoded by IEOAGEKA_04648 or IEOAGEKA_00248 or IEOAGEKA_00053.
- L-aspartic acid 4-semialdehyde + NADP(3-) + phosphate <-> 4-phosphonato-L-aspartic acid(2-) + hydron + NADPH(4-) in the cytosol. aspartate-semialdehyde dehydrogenase (EC 1.2.1.11), encoded by IEOAGEKA_00853.
- (S)-2,3-dihydrodipicolinate(2-) + hydron + NADPH(4-) -> NADP(3-) + (S)-2,3,4,5-tetrahydrodipicolinate(2-) in the cytosol. dihydrodipicolinate reductase (NADPH) (EC 1.3.1.26), encoded by IEOAGEKA_04623.
- L-homoserine + NADP(3-) <-> L-aspartic acid 4-semialdehyde + hydron + NADPH(4-) in the cytosol. homoserine dehydrogenase (NADPH) (EC 1.1.1.3), encoded by IEOAGEKA_00248 or IEOAGEKA_04648.
- L-aspartic acid 4-semialdehyde + pyruvate -> (S)-2,3-dihydrodipicolinate(2-) + 2 H2O + hydron in the cytosol. dihydrodipicolinate synthase, encoded by IEOAGEKA_01847.
- L-allothreonine zwitterion + NADP(3-) <-> L-2-amino-3-oxobutanoic acid + hydron + NADPH(4-) in the cytosol. L-allo-threonine dehydrogenase (EC 1.1.1.381), encoded by IEOAGEKA_02854.
- L-2-amino-3-oxobutanoic acid + hydron -> ammonioacetone + CO2 in the cytosol. L-2-amino-3-oxobutanoate decarboxylation (spontaneous) (EC 1.1.1.381), spontaneous (no gene).
- ammonioacetone + hydron + NADH(2-) <-> (2R)-2-hydroxypropylammonium + NAD(1-) in the cytosol. aminopropanol dehydrogenase reversible (EC 1.1.1.75, 2.3.1.37), encoded by IEOAGEKA_00241.
- H2O + succinyl-CoA(5-) + (S)-2,3,4,5-tetrahydrodipicolinate(2-) -> coenzyme A(4-) + L-2-succinylamino-6-oxoheptanedioate(3-) in the cytosol. tetrahydrodipicolinate succinylase (EC 2.3.1.117), encoded by IEOAGEKA_04493.
- 2-oxoglutarate(2-) + N-(3-carboxylatopropionyl)-LL-2,6-diaminopimelate(2-) <-> L-glutamate(1-) + L-2-succinylamino-6-oxoheptanedioate(3-) in the cytosol. succinyldiaminopimelate transaminase (EC 2.6.1.17), encoded by IEOAGEKA_00932 or IEOAGEKA_03144 or IEOAGEKA_02943 or IEOAGEKA_01666 or IEOAGEKA_03648.
- H2O + O-phosphonato-L-homoserine(2-) -> phosphate + L-threonine zwitterion in the cytosol. threonine synthase, encoded by IEOAGEKA_04646.
- L-threonine zwitterion -> acetaldehyde + glycine in the cytosol. Threonine aldolase (EC 4.1.2.48, 4.1.2.5), encoded by IEOAGEKA_01765 or IEOAGEKA_03733.
- H2O + O-phosphonato-L-threonine(2-) -> phosphate + L-threonine zwitterion in the periplasm. phospho-L-threonine phosphatase (periplasmic) (EC 3.1.3), encoded by IEOAGEKA_00086 or IEOAGEKA_04411.
- L-allothreonine zwitterion -> acetaldehyde + glycine in the cytosol. L-allo-Threonine Aldolase, encoded by IEOAGEKA_01765 or IEOAGEKA_03733.

Subsystem: Threonine and Lysine Metabolism